One subsystem of filtered-Reactions.tbl (DriesClose/Validation-PaRMMoSaHN), a genome-scale metabolic model of an organism or community that the file does not name: 10 reactions and 3 genes.

- 2-Oxoglutarate + L-Leucine <-> L-Glutamate + 4MOP in the cytosol. L-Leucine:2-oxoglutarate aminotransferase (EC 2.6.1.42), encoded by BCPNCO_07695.
- 2-Oxoglutarate + L-Valine <-> L-Glutamate + 3-Methyl-2-oxobutanoate in the cytosol. L-Valine:2-oxoglutarate aminotransferase (EC 2.6.1.42), encoded by BCPNCO_07695.
- 2-Oxoglutarate + L-Isoleucine <-> L-Glutamate + 3MOP in the cytosol. L-Isoleucine:2-oxoglutarate aminotransferase (EC 2.6.1.42), encoded by BCPNCO_07695.
- NAD + CoA + 3MOP -> CO2 + NADH + 2-Methylbutyryl-CoA in the cytosol. (S)-3-methyl-2-oxopentanoate:NAD+ 2-oxidoreductase (CoA-methylbutanoylating) (EC 1.2.1.25), no gene assigned.
- NAD + CoA + 3-Methyl-2-oxobutanoate -> CO2 + NADH + Isobutyryl-CoA in the cytosol. 3-methyl-2-oxobutanoate:NAD+ oxidoreductase (CoA-mehtylpropanoylating) (EC 1.2.1.25), no gene assigned.
- NAD + CoA + 4MOP -> CO2 + NADH + Isovaleryl-CoA in the cytosol. 4-methyl-2-oxopentanoate:NAD+ oxidoreductase (CoA-mehtylpropanoylating) (EC 1.2.1.25), no gene assigned.
- H+ + FAD + Isovaleryl-CoA -> FADH2 + Dimethylacryloyl-CoA in the cytosol. 3-Methylbutanoyl-CoA:(acceptor) 2,3-oxidoreductase (EC 1.3.8.4), no gene assigned.
- ATP + H2CO3 + Dimethylacryloyl-CoA -> Phosphate + H+ + ADP + 3-Methylglutaconyl-CoA in the cytosol. 3-Methylcrotonoyl-CoA:carbon-dioxide ligase (ADP-forming) (EC 6.4.1.4), encoded by BCPNCO_13535 or BCPNCO_18220.
- HMG-CoA -> Acetyl-CoA + Acetoacetate in the cytosol. (S)-3-hydroxy-3-methylglutaryl-CoA acetoacetate-lyase (acetyl-CoA-forming) (EC 4.1.3.4), no gene assigned.
- 3-Hydroxy-3-(4-methylpent-3-en-1-yl)glutaryl-CoA <-> Acetate + 7-Methyl-3-oxo-6-octenoyl-CoA in the cytosol. 3-hydroxy-3-(4-methylpent-3-en-1-yl)glutaryl-CoA acetate-lyase (7-methyl-3-oxooct-6-enoyl-CoA-forming) (EC 4.1.3.4), no gene assigned.

Subsystem: L-leucine degradation I